# Cardiolipin Biosynthesis CL(18:1(9Z)/18:1(9Z)/22:5(4Z,7Z,10Z,13Z,16Z)/20:2(11Z,14Z)) (SMP0652886)

Organism: Rattus norvegicus
Category: Metabolite Pathway / Metabolic
Propagated by homology from SMP021

## Summary
Cardiolipin (CL) is an important component of the inner mitochondrial membrane where it constitutes about 20% of the total lipid composition. It is essential for the optimal function of numerous enzymes that are involved in mitochondrial energy metabolism (Wikipedia). Cardiolipin biosynthesis occurs mainly in the mitochondria, but there also exists an alternative synthesis route for CDP-diacylglycerol that takes place in the endoplasmic reticulum. This second route may supplement this pathway. All membrane-localized enzymes are coloured dark green in the image. First, dihydroxyacetone phosphate (or glycerone phosphate) from glycolysis is used by the cytosolic enzyme glycerol-3-phosphate dehydrogenase [NAD(+)] to synthesize sn-glycerol 3-phosphate. Second, the mitochondrial outer membrane enzyme glycerol-3-phosphate acyltransferase esterifies an acyl-group to the sn-1 position of sn-glycerol 3-phosphate to form 1-acyl-sn-glycerol 3-phosphate (lysophosphatidic acid or LPA). Third, the enzyme 1-acyl-sn-glycerol-3-phosphate acyltransferase converts LPA into phosphatidic acid (PA or 1,2-diacyl-sn-glycerol 3-phosphate) by esterifying an acyl-group to the sn-2 position of the glycerol backbone. PA is then transferred to the inner mitochondrial membrane to continue cardiolipin synthesis. Fourth, magnesium-dependent phosphatidate cytidylyltransferase catalyzes the conversion of PA into CDP-diacylglycerol. Fifth, CDP-diacylglycerol--glycerol-3-phosphate 3-phosphatidyltransferase synthesizes phosphatidylglycerophosphate (PGP). Sixth, phosphatidylglycerophosphatase and protein-tyrosine phosphatase dephosphorylates PGP to form phosphatidylglycerol (PG). Last, cardiolipin synthase catalyzes the synthesis of cardiolipin by transferring a phosphatidyl group from a second CDP-diacylglycerol to PG. It requires a divalent metal cation cofactor.

## References
PMID 15057822, PMID 22673903, PMID 15489334, PMID 15632090